One subsystem of AH_model (Danielmoraisg/Master-degree), a genome-scale metabolic model of an organism or community that the file does not name: 10 reactions and 12 genes.

1. R01899 C3 (Isocitrate+NADP+=>Oxalosuccinate+NADPH+H+), EC 1.1.1.42
   C00311_Isocitrate + C00006_NADP+ → C05379_Oxalosuccinate + C00005_NADPH + C00080_H+  (cytoplasmic)
   Genes: IDP1_KLULA_KLLA0B03355g or IDP2_KLULA_KLLA0F12342g

2. R00268 C3 (Oxalosuccinate=>2-Oxoglutarate+CO2), EC 1.1.1.42
   C05379_Oxalosuccinate → C00026_2-Oxoglutarate + C00011  (cytoplasmic)
   Genes: IDP1_KLULA_KLLA0B03355g or IDP2_KLULA_KLLA0F12342g

3. R01899 C4 (Isocitrate+NADP+=>Oxalosuccinate+NADPH+H+), EC 1.1.1.42
   C00311_Isocitrate + C00006_NADP+ → C05379_Oxalosuccinate + C00005_NADPH + C00080_H+  (mitochondrial)
   Genes: IDP1_KLULA_KLLA0B03355g or IDP2_KLULA_KLLA0F12342g

4. R00268 C4 (Oxalosuccinate=>2-Oxoglutarate+CO2), EC 1.1.1.42
   C05379_Oxalosuccinate → C00026_2-Oxoglutarate + C00011  (mitochondrial)
   Genes: IDP1_KLULA_KLLA0B03355g or IDP2_KLULA_KLLA0F12342g

5. R00621 C4 (2-Oxoglutarate+Thiamindiphosphate=>3-Carboxy-1-hydroxypropyl-ThPP+CO2), EC 1.2.4.2
   C00026_2-Oxoglutarate + C00068_Thiamin diphosphate → C05381_3-Carboxy-1-hydroxypropyl-ThPP + C00011  (mitochondrial)
   Genes: KGD1_KLULA_KLLA0F04477g

6. R03316 C4 (3-Carboxy-1-hydroxypropyl-ThPP+EnzymeN6-(lipoyl)lysine=>[Dihydrolipoyllysine-residuesuccinyltransferase]S-succinyldihydrolipoyllysine+Thiamindiphosphate), EC 1.2.4.2
   C15972_Enzyme N6-(lipoyl)lysine + C05381_3-Carboxy-1-hydroxypropyl-ThPP → C00068_Thiamin diphosphate + C16254_[Dihydrolipoyllysine-residue succinyltransferase] S-succinyldihydrolipoyllysine  (mitochondrial)
   Genes: KGD1_KLULA_KLLA0F04477g

7. R02570 C4 (CoA+[Dihydrolipoyllysine-residuesuccinyltransferase]S-succinyldihydrolipoyllysine=>Succinyl-CoA+EnzymeN6-(dihydrolipoyl)lysine), EC 2.3.1.61
   C00010_CoA + C16254_[Dihydrolipoyllysine-residue succinyltransferase] S-succinyldihydrolipoyllysine → C00091_Succinyl-CoA + C15973_Enzyme N6-(dihydrolipoyl)lysine  (mitochondrial)
   Genes: KGD2_KLULA_KLLA0D16522g

8. R00727 C4 (ITP+Succinate+CoA<=>IDP+Orthophosphate+Succinyl-CoA), EC 6.2.1.4
   C00010_CoA + C00042_Succinate + C00081_ITP ⇌ C00104_IDP + C00091_Succinyl-CoA + C00009_Orthophosphate  (mitochondrial)
   Genes: LSC2_KLULA_KLLA0A05478g and LSC1_KLULA_KLLA0E03235g

9. R00709 C4 (Isocitrate+NAD+=>2-Oxoglutarate+CO2+NADH+H+), EC 1.1.1.41
   C00003_NAD+ + C00311_Isocitrate → C00026_2-Oxoglutarate + C00011 + C00004_NADH + C00080_H+  (mitochondrial)
   Genes: IDH1_KLLA0F04103g or IDH2_KLLA0E03125g

10. R02164 C4 (Ubiquinone+Succinate<=>Ubiquinol+Fumarate), EC 1.3.5.1
   C00399_Ubiquinone + C00042_Succinate ⇌ C00122_Fumarate + C00390_Ubiquinol  (mitochondrial)
   Genes: SDH2_KLULA_KLLA0E00683g and SDH1_KLULA_KLLA0D04444g and SDH4_KLULA_KLLA0D18117g and SDH3_KLULA_KLLA0E12123g

Genes: IDP1_KLULA_KLLA0B03355g, IDP2_KLULA_KLLA0F12342g, IDH1_KLLA0F04103g, IDH2_KLLA0E03125g, LSC2_KLULA_KLLA0A05478g, LSC1_KLULA_KLLA0E03235g, SDH2_KLULA_KLLA0E00683g, SDH1_KLULA_KLLA0D04444g, SDH4_KLULA_KLLA0D18117g, SDH3_KLULA_KLLA0E12123g, KGD1_KLULA_KLLA0F04477g, KGD2_KLULA_KLLA0D16522g

Subsystem: Citrate cycle (TCA cycle)